Sulfur metabolism - Yersinia ruckeri Big Creek 74 (serotype O2)
KEGG pathway yrb00920
Organism: Yersinia ruckeri Big Creek 74 (serotype O2) (Prokaryotes > Bacteria > Enterobacteria > Yersinia)
The steps and any description are KEGG's general ones. This genome's genes are matched to them by orthology.
Class: Metabolism > Energy metabolism

[Assimilatory sulfate reduction, sulfate => H2S (module M00176, complete in this genome)]
Step 1: Sulfate <=> Adenylyl sulfate. ATP + Sulfate <=> Diphosphate + Adenylyl sulfate (R00529, EC 2.7.7.4). Catalysed by sulfate adenylyltransferase subunit 1: cysN (UGYR_13535); sulfate adenylyltransferase subunit 2: UGYR_13530.
Step 2: Adenylyl sulfate => 3'-Phosphoadenylyl sulfate. ATP + Adenylyl sulfate <=> ADP + 3'-Phosphoadenylyl sulfate (R00509, EC 2.7.1.25). Catalysed by adenylylsulfate kinase: UGYR_13540.
Step 3: 3'-Phosphoadenylyl sulfate => Sulfite. Thioredoxin + 3'-Phosphoadenylyl sulfate <=> Thioredoxin disulfide + Sulfite + Adenosine 3',5'-bisphosphate (R02021, EC 1.8.4.8). Catalysed by phosphoadenosine phosphosulfate reductase: UGYR_13505.
Step 4: Sulfite <=> Hydrogen sulfide. Hydrogen sulfide + 3 NADP+ + 3 H2O <=> Sulfite + 3 NADPH + 3 H+ (R00858, EC 1.8.1.2). Catalysed by sulfite reductase (NADPH) flavoprotein alpha-component: cysJ (UGYR_13495); sulfite reductase (NADPH) hemoprotein beta-component: UGYR_13500.

[Cysteine biosynthesis, serine => cysteine (module M00021, complete in this genome)]
Step 1: L-Serine => O-Acetyl-L-serine. L-Serine + Acetyl-CoA <=> O-Acetyl-L-serine + CoA (R00586, EC 2.3.1.30). Catalysed by serine O-acetyltransferase: cysE (UGYR_09805).
Step 2: O-Acetyl-L-serine + Hydrogen sulfide => L-Cysteine. O-Acetyl-L-serine + Hydrogen sulfide <=> L-Cysteine + Acetate (R00897, EC 2.5.1.47). Catalysed by cysteine synthase: UGYR_05315, UGYR_11205, UGYR_14580.

[Further reactions]
  3'-Phosphoadenylyl sulfate => Adenylyl sulfate. 3'-Phosphoadenylyl sulfate + H2O <=> Adenylyl sulfate + Orthophosphate (R00508, EC 3.1.3.7). Catalysed by 3'(2'), 5'-bisphosphate nucleotidase: UGYR_11890.
  O-Succinyl-L-homoserine + Hydrogen sulfide => Succinate + L-Homocysteine. O-Succinyl-L-homoserine + Hydrogen sulfide <=> L-Homocysteine + Succinate (R01288, EC 2.5.1.48). Catalysed by cystathionine gamma-synthase: UGYR_09675.
  Thiosulfate => Sulfite. Thiosulfate + Cyanide ion <=> Sulfite + Thiocyanate (R01931, EC 2.8.1.1). Catalysed by thiosulfate/3-mercaptopyruvate sulfurtransferase: sseA (UGYR_15870); thiosulfate sulfurtransferase: glpE (UGYR_10910).
  L-Homoserine => O-Succinyl-L-homoserine. Succinyl-CoA + L-Homoserine <=> CoA + O-Succinyl-L-homoserine (R01777, EC 2.3.1.46). Catalysed by homoserine O-succinyltransferase/O-acetyltransferase: UGYR_08660.

[Other genes on the map]
  UGYR_09770: sulfate transporter subunit [K23163]
  UGYR_05350: sulfate/thiosulfate transporter subunit [K02046]
  cysW (UGYR_05345): sulfate/thiosulfate transporter permease subunit [K02047]
  UGYR_05340: sulfate/thiosulfate transporter subunit [K02045; EC 7.3.2.3]

[Modules complete in this genome]
  Cysteine biosynthesis, serine => cysteine (M00021)
  Assimilatory sulfate reduction, sulfate => H2S (M00176)
